One subsystem of Serinicoccus-marinus (paromita98/RECONSTRUCTION-OF-GENOME-SCALE-METABOLIC-MODEL), a genome-scale metabolic model of Serinicoccus marinus: 3 reactions and 4 genes.

1. Acetyl-CoA:acetyl-CoA C-acetyltransferase, EC 2.3.1.9
   2 Acetyl-CoA ⇌ CoA + Acetoacetyl-CoA  (cytosol)
   Genes: NZ_CP043808_1_1685026_1683836 or NZ_CP043808_1_2551709_2550525 or NZ_CP043808_1_568861_567644
   KEGG R00238; MetaNetX MNXR95194

2. Butanoyl-CoA:acetoacetate CoA-transferase, EC 2.8.3.9
   Butyryl-CoA + Acetoacetate ⇌ Acetoacetyl-CoA + Butyrate  (cytosol)
   KEGG R01365; MetaNetX MNXR106951

3. butanoyl-CoA:acetyl-CoA C-butanoyltransferase, EC 2.3.1.9, 2.3.1.16
   Acetyl-CoA + Butyryl-CoA ⇌ CoA + 3-Oxohexanoyl-CoA  (cytosol)
   Genes: NZ_CP043808_1_2551709_2550459 or NZ_CP043808_1_568861_567644
   KEGG R01177; MetaNetX MNXR95196

Genes: NZ_CP043808_1_1685026_1683836, NZ_CP043808_1_2551709_2550525, NZ_CP043808_1_568861_567644, NZ_CP043808_1_2551709_2550459

Subsystem: acetoacetate degradation (to acetyl CoA)